Pyruvate metabolism in Limosilactobacillus reuteri
Subsystem of Lreu_LR17 (Lactobacillus_reuteri_MM41A_GEM), a genome-scale metabolic model of Limosilactobacillus reuteri. It holds 5 reactions and 20 genes.
The model file names no subsystems; reactions are grouped by the subsystem or pathway that their identifiers have in BiGG, VMH, KEGG or MetaCyc, so a group may be only a fragment of its pathway.

1. Acetate kinase (ACKr), EC 2.7.2.1, 2.7.2.15
   Acetate + ATP ⇌ Acetyl phosphate + ADP  (cytosol)
   Genes: (((LLMG_RS11480_missing or DKZ25_10360) or (b1849_missing or DKZ25_10360 or b3115_missing)) or (DKZ25_10360 or lp_0210_missing or lp_0310_missing)) or (DKZ25_10360 or DKZ25_04430)
   Rhea 11352, 11353; KEGG R00315; MetaNetX MNXR95269

2. Phosphotransacetylase (PTAr), EC 2.3.1.8
   Acetyl-CoA + Phosphate ⇌ Acetyl phosphate + CoA  (cytosol)
   Genes: DKZ25_09980 or b2458_missing
   Rhea 19521, 19522; KEGG R00230; MetaNetX MNXR103319

3. Alcohol dehydrogenase (ethanol) (ALCD2x), EC 1.1.1.1, 1.1.1.71
   Ethanol + NAD+ ⇌ Acetaldehyde + H+ + NADH  (cytosol)
   Genes: (((DKZ25_09085 or DKZ25_04775) or (DKZ25_04775 or DKZ25_07505)) or (lp_2873_missing or DKZ25_09085 or DKZ25_04775)) or (DKZ25_05015 or DKZ25_09085 or DKZ25_04775)
   Rhea 25290, 25291; KEGG R00754; MetaNetX MNXR95725

4. Acetaldehyde dehydrogenase (acetylating) (ACALD), EC 1.2.1.10
   Acetaldehyde + CoA + NAD+ ⇌ Acetyl-CoA + H+ + NADH  (cytosol)
   Genes: (b0351_missing or DKZ25_04775) or (DKZ25_04775 or lp_0329_missing)
   Rhea 23288, 23289; KEGG R00228; MetaNetX MNXR95210

5. D-lactate dehydrogenase (LDH_D), EC 1.1.1.28
   D-Lactate + NAD+ ⇌ H+ + NADH + Pyruvate  (cytosol)
   Genes: DKZ25_04230 or DKZ25_09635 or DKZ25_03145 or DKZ25_10035
   Rhea 16369, 16370; KEGG R00704; MetaNetX MNXR101037